Reactions with no subsystem in Limosilactobacillus equigenerosi DSM 18793 = JCM 14505 (part 1 of 2)
Subsystem of Lactobacillus equigenerosi DSM 18793 = JCM 14505 (Tjmoutinho/Lactobacillus), a genome-scale metabolic model of Limosilactobacillus equigenerosi DSM 18793 = JCM 14505. It holds 250 reactions and 179 genes.

1. [Acyl-carrier-protein] acetyltransferase (rxn05457_c)
   CoA + Myristoyl-ACP ⇌ Myristoyl-CoA + ACP  (cytosol)
   Genes: 1423742_._4_._peg_._1031

2. stearyl-ACP:[acyl-carrier-protein] transferase (rxn05459_c), EC 2.3.1.3
   CoA + H+ + Octodecanoyl-ACP ⇌ strcoa + ACP  (cytosol)
   Genes: 1423742_._4_._peg_._1031

3. 13-methyl-tetra-decanoyl-ACP:[acyl-carrier-protein] transferase (rxn05453_c), EC 2.3.1.0
   CoA + 2 H+ + 13-methyl-tetra-decanoyl-ACP ⇌ fa3coa + ACP  (cytosol)
   Genes: 1423742_._4_._peg_._1031

4. 2-methylbutanoyl-CoA:[acyl-carrier-protein] transferase (rxn05358_c), EC 2.3.1.0
   2-Methylbutyryl-CoA + ACP ⇌ CoA + H+ + 2-methylbutyryl-ACP  (cytosol)
   Genes: 1423742_._4_._peg_._1031

5. 4-methyl-3-oxo-hexanoyl-ACP:malonyl-[acyl-carrier-protein] C-acyltransferase (decarboxylating) (rxn05359_c), EC 2.3.1.0
   Malonyl-acyl-carrierprotein- + 2-methylbutyryl-ACP → CO2 + ACP + 4-methyl-3-oxo-hexanoyl-ACP  (cytosol)
   Genes: 1423742_._4_._peg_._1029 and 1423742_._4_._peg_._1033

6. 2-methylpropionyl-CoA:[acyl-carrier-protein] transferase (rxn05408_c), EC 2.3.1.0
   Isobutyryl-CoA + ACP ⇌ CoA + H+ + isobutyryl-ACP  (cytosol)
   Genes: 1423742_._4_._peg_._1031

7. 2-methylpropionyl-ACP:malonyl-[acyl-carrier-protein] C-acyltransferase (decarboxylating) (rxn05409_c), EC 2.3.1.0
   Malonyl-acyl-carrierprotein- + isobutyryl-ACP → CO2 + ACP + 4-methyl-3-oxo-pentanoyl-ACP  (cytosol)
   Genes: 1423742_._4_._peg_._1029 and 1423742_._4_._peg_._1033

8. 14-methyl-hexa-decanoyl-ACP:[acyl-carrier-protein] transferase (rxn05452_c), EC 2.3.1.0
   CoA + 2 H+ + 14-methyl-hexa-decanoyl-ACP ⇌ fa12coa + ACP  (cytosol)
   Genes: 1423742_._4_._peg_._1031

9. anteisoheptadecanoyl-1-acylglycerol-3-phosphate O-acyltransferase (rxn10215_c), EC 2.3.1.51
   fa12coa + 1-anteisoheptadecanoyl-sn-glycerol 3-phosphate → CoA + H+ + 1,2-dianteisoheptadecanoyl-sn-glycerol 3-phosphate  (cytosol)

10. anteisoheptadecanoyl-phosphatidate cytidylyltransferase (rxn10221_c), EC 2.7.7.41
   CTP + 1,2-dianteisoheptadecanoyl-sn-glycerol 3-phosphate ⇌ PPi + H+ + CDP-1,2-dianteisoheptadecanoylglycerol  (cytosol)
   Genes: 1423742_._4_._peg_._1558

11. anteisoheptadecanoyl-CDPdiacylglycerol:sn-glycerol-3-phosphate 3-phosphatidyltransferase (rxn10260_c), EC 2.7.8.5
   Glycerol-3-phosphate + CDP-1,2-dianteisoheptadecanoylglycerol ⇌ CMP + Dianteisoheptadecanoylphosphatidylglycerophosphate  (cytosol)
   Genes: 1423742_._4_._peg_._43

12. anteisoheptadecanoyl-Phosphatidylglycerophosphate phosphohydrolase (rxn10266_c), EC 3.1.3.27
   H2O + Dianteisoheptadecanoylphosphatidylglycerophosphate → Phosphate + H+ + Dianteisoheptadecanoylphosphatidylglycerol  (cytosol)

13. anteisoheptadecanoyl-cardiolipin synthase (rxn10338_c)
   2 Dianteisoheptadecanoylphosphatidylglycerol → Glycerol + Anteisoheptadecanoylcardiolipin (B. subtilis)  (cytosol)

14. GramPositiveBiomass auto biomass (bio1)
   41.2914 ATP + 0.00793966 NAD + 0.00793966 NADP + 0.00793966 CoA + 0.00793966 FAD + 0.00793966 Pyridoxal phosphate + 0.00793966 S-Adenosyl-L-methionine + 0.261005 L-Glutamate + 0.00793966 Heme + 0.00793966 Mn2+ + 0.409331 Glycine + 0.00793966 Zn2+ + 0.267561 L-Alanine + 0.0424026 GTP + 0.323695 L-Lysine + 0.148326 L-Aspartate + 0.00793966 GSH + 0.00793966 Sulfate + 0.193398 L-Arginine + 0.0261242 CTP + 0.261005 L-Glutamine + 0.216753 L-Serine + 0.00793966 TPP + 0.00793966 Cu2+ + 0.113498 L-Methionine + 0.0282247 UTP + 0.00793966 Ca2+ + 0.0544956 L-Tryptophan + 0.176189 L-Phenylalanine + 41.257 H+ + 0.11104 L-Tyrosine + 0.056954 L-Cysteine + 0.00793966 Tetrahydrofolate + 0.00793966 Cl- + 0.34746 L-Leucine + 0.0154184 dATP + 0.00793966 Putrescine + 0.0819482 L-Histidine + 0.161028 L-Proline + 0.148326 L-Asparagine + 0.00793966 Co2+ + 0.307716 L-Valine + 0.186842 L-Threonine + 0.00793966 Calomide + 0.00793966 10-Formyltetrahydrofolate + 0.00793966 K+ + 0.00793966 Riboflavin + 0.011457 dGTP + 0.00793966 Mg + 0.00793966 Spermidine + 0.270429 L-Isoleucine + 0.00793966 5-Methyltetrahydrofolate + 0.011457 dCTP + 0.0154184 TTP + 0.00793966 Siroheme + 0.00180606 Bactoprenyl diphosphate + 0.00793966 Fe2+ + 0.00793966 fe3 + 0.00180606 tcam + 0.00793966 ACP + 0.00793966 2-Demethylmenaquinone 8 + 0.00793966 Menaquinone 8 + 0.00858713 phosphatidylethanolamine dioctadecanoyl + 0.00858713 Phosphatidylglycerol dioctadecanoyl + 0.00793966 Ubiquinone-8 + 0.00180606 Peptidoglycan polymer (n subunits) + 0.00180606 glycerol teichoic acid (n=45), linked, unsubstituted + 0.00180606 glycerol teichoic acid (n=45), linked, D-ala substituted + 0.00180606 glycerol teichoic acid (n=45), linked, glucose substituted + 0.00858713 Diisoheptadecanoylphosphatidylethanolamine + 0.00858713 Dianteisoheptadecanoylphosphatidylethanolamine + 0.00858713 Diisoheptadecanoylphosphatidylglycerol + 0.00858713 Dianteisoheptadecanoylphosphatidylglycerol + 0.00180606 Stearoyllipoteichoic acid (n=24), linked, unsubstituted + 0.00180606 Isoheptadecanoyllipoteichoic acid (n=24), linked, unsubstituted + 0.00180606 Anteisoheptadecanoyllipoteichoic acid (n=24), linked, unsubstituted + 0.00180606 Stearoyllipoteichoic acid (n=24), linked, glucose substituted + 0.00180606 Isoheptadecanoyllipoteichoic acid (n=24), linked, glucose substituted + 0.00180606 Anteisoheptadecanoyllipoteichoic acid (n=24), linked, glucose substituted + 0.00180606 Stearoyllipoteichoic acid (n=24), linked, N-acetyl-D-glucosamine + 0.00180606 Isoheptadecanoyllipoteichoic acid (n=24), linked, N-acetyl-D-glucosamine + 0.00180606 Anteisoheptadecanoyllipoteichoic acid (n=24), linked, N-acetyl-D-glucosamine + 0.00180606 Stearoyllipoteichoic acid (n=24), linked, D-alanine substituted + 0.00180606 Isoheptadecanoyllipoteichoic acid (n=24), linked, D-alanine substituted + 0.00180606 Anteisoheptadecanoyllipoteichoic acid (n=24), linked, D-alanine substituted + 0.00858713 Stearoylcardiolipin (B. subtilis) + 0.00858713 Isoheptadecanoylcardiolipin (B. subtilis) + 0.00858713 Anteisoheptadecanoylcardiolipin (B. subtilis) + Protein biosynthesis + DNA replication + RNA transcription → 45.354 H2O + 41.257 ADP + 41.2491 Phosphate + 0.184897 PPi + 0.00793966 Dimethylbenzimidazole + 0.00793966 Cobinamide + Biomass + 0.00793966 apo-ACP + 0.00722423 Peptidoglycan polymer (n-1 subunits)  (cytosol)

15. Peptidoglycan subunit synthesis (rxn10199_c)
   Undecaprenyl-diphospho-N-acetylmuramoyl--N-acetylglucosamine-L-ala-D-glu-meso-2-6-diaminopimeloyl-D-ala-D-ala + Peptidoglycan polymer (n-1 subunits) ⇌ Bactoprenyl diphosphate + Peptidoglycan polymer (n subunits)  (cytosol)
   Genes: 1423742_._4_._peg_._1341 or 1423742_._4_._peg_._1539

16. Teichoic acid (D-alanine substituted) export (rxn10196_c), EC 3.6.3.40
   Prenol-45n teichoic acid-alanine substituted + Peptidoglycan polymer (n-1 subunits) → H+ + Undecaprenylphosphate + glycerol teichoic acid (n=45), linked, D-ala substituted  (cytosol)

17. Teichoic acid (glucose substituted) export (rxn10195_c), EC 3.6.3.40
   Prenol-45n teichoic acid-glucose substituted + Peptidoglycan polymer (n-1 subunits) → H+ + Undecaprenylphosphate + glycerol teichoic acid (n=45), linked, glucose substituted  (cytosol)

18. Teichoic acid (unsubstituted) export (rxn10194_c), EC 3.6.3.40
   Prenol-45n teichoic acid + Peptidoglycan polymer (n-1 subunits) → H+ + Undecaprenylphosphate + glycerol teichoic acid (n=45), linked, unsubstituted  (cytosol)

19. anteisoheptadecanoyl-CDPdiacylglycerol-serine O-phosphatidyltransferase (rxn10227_c), EC 2.7.8.8
   L-Serine + CDP-1,2-dianteisoheptadecanoylglycerol → CMP + 2 H+ + Dianteisoheptadecanoylphosphatidylserine  (cytosol)

20. anteisoheptadecanoyl-phosphatidylserine decarboxylase (rxn10233_c), EC 4.1.1.65
   2 H+ + Dianteisoheptadecanoylphosphatidylserine → CO2 + Dianteisoheptadecanoylphosphatidylethanolamine  (cytosol)

21. anteisoheptadecanoyl-Diacylglycerol kinase (rxn10254_c), EC 2.7.1.107
   ADP + 1,2-dianteisoheptadecanoyl-sn-glycerol 3-phosphate → ATP + 1,2-Dianteisoheptadecanoyl-sn-glycerol  (cytosol)

22. anteisoheptadecanoyl-UDP-glucosyltransferase (monoglucosyl) (rxn10284_c)
   UDP-glucose + 1,2-Dianteisoheptadecanoyl-sn-glycerol → UDP + Monoglucosyl-1,2 dianteisoheptadecanoylglycerol  (cytosol)

23. anteisoheptadecanoyl-UDP-glucosyltransferase (diglucosyl) (rxn10275_c)
   UDP-glucose + Monoglucosyl-1,2 dianteisoheptadecanoylglycerol → UDP + Diglucosyl-1,2 dianteisoheptadecanoylglycerol  (cytosol)

24. anteisoheptadecanoyl-lipoteichoic acid synthesis (n=24), linked, unsubstituted (rxn10293_c), EC 2.7.8.12
   24 CDPglycerol + Diglucosyl-1,2 dianteisoheptadecanoylglycerol → 24 CMP + 24 H+ + Anteisoheptadecanoyllipoteichoic acid (n=24), linked, unsubstituted  (cytosol)

25. anteisoheptadecanoyl-lipoteichoic acid synthesis (n=24), unlinked, D-alanine substituted (rxn10320_c)
   24 ATP + 24 D-Alanine + Anteisoheptadecanoyllipoteichoic acid (n=24), linked, unsubstituted → 24 PPi + 24 AMP + 48 H+ + Anteisoheptadecanoyllipoteichoic acid (n=24), linked, D-alanine substituted  (cytosol)
   Genes: 1423742_._4_._peg_._1261

26. anteisoheptadecanoyl-lipoteichoic acid synthesis (n=24), linked, N-acetylglucosamine substituted (rxn10311_c), EC 2.7.8.-
   24 UDP-N-acetylglucosamine + Anteisoheptadecanoyllipoteichoic acid (n=24), linked, unsubstituted → 24 UDP + Anteisoheptadecanoyllipoteichoic acid (n=24), linked, N-acetyl-D-glucosamine  (cytosol)

27. anteisoheptadecanoyl-lipoteichoic acid synthesis (n=24), linked, glucose substituted (rxn10302_c), EC 2.4.1.52
   24 UDP-glucose + Anteisoheptadecanoyllipoteichoic acid (n=24), linked, unsubstituted → 24 UDP + Anteisoheptadecanoyllipoteichoic acid (n=24), linked, glucose substituted  (cytosol)

28. anteisoheptadecanoyl-glycerol-3-phosphate O-acyltransferase (rxn10206_c), EC 2.3.1.15
   Glycerol-3-phosphate + fa12coa → CoA + 1-anteisoheptadecanoyl-sn-glycerol 3-phosphate  (cytosol)

29. 12-methyl-tetra-decanoyl-ACP:[acyl-carrier-protein] transferase (rxn05451_c), EC 2.3.1.0
   CoA + 2 H+ + 12-methyl-tetra-decanoyl-ACP ⇌ fa4coa + ACP  (cytosol)
   Genes: 1423742_._4_._peg_._1031

30. 12-methyl-tridecanoyl-ACP:[acyl-carrier-protein] transferase (rxn05455_c), EC 2.3.1.0
   CoA + 2 H+ + 12-methyl-tridecanoyl-ACP ⇌ fa1coa + ACP  (cytosol)
   Genes: 1423742_._4_._peg_._1031

31. 15-methyl-hexa-decanoyl-ACP:[acyl-carrier-protein] transferase (rxn05454_c), EC 2.3.1.0
   CoA + 2 H+ + 15-methyl-hexa-decanoyl-ACP ⇌ fa11coa + ACP  (cytosol)
   Genes: 1423742_._4_._peg_._1031

32. isoheptadecanoyl-glycerol-3-phosphate O-acyltransferase (rxn10205_c), EC 2.3.1.15
   Glycerol-3-phosphate + fa11coa → CoA + 1-isoheptadecanoyl-sn-glycerol 3-phosphate  (cytosol)

33. isoheptadecanoyl-1-acylglycerol-3-phosphate O-acyltransferase (rxn10214_c), EC 2.3.1.51
   fa11coa + 1-isoheptadecanoyl-sn-glycerol 3-phosphate → CoA + H+ + 1,2-diisoheptadecanoyl-sn-glycerol 3-phosphate  (cytosol)

34. isoheptadecanoyl-phosphatidate cytidylyltransferase (rxn10220_c), EC 2.7.7.41
   CTP + 1,2-diisoheptadecanoyl-sn-glycerol 3-phosphate ⇌ PPi + H+ + CDP-1,2-diisoheptadecanoylglycerol  (cytosol)
   Genes: 1423742_._4_._peg_._1558

35. isoheptadecanoyl-CDPdiacylglycerol:sn-glycerol-3-phosphate 3-phosphatidyltransferase (rxn10259_c), EC 2.7.8.5
   Glycerol-3-phosphate + CDP-1,2-diisoheptadecanoylglycerol ⇌ CMP + Diisoheptadecanoylphosphatidylglycerophosphate  (cytosol)
   Genes: 1423742_._4_._peg_._43

36. isoheptadecanoyl-Phosphatidylglycerophosphate phosphohydrolase (rxn10265_c), EC 3.1.3.27
   H2O + Diisoheptadecanoylphosphatidylglycerophosphate → Phosphate + H+ + Diisoheptadecanoylphosphatidylglycerol  (cytosol)

37. isoheptadecanoyl-cardiolipin synthase (rxn10337_c)
   2 Diisoheptadecanoylphosphatidylglycerol → Glycerol + Isoheptadecanoylcardiolipin (B. subtilis)  (cytosol)

38. isoheptadecanoyl-CDPdiacylglycerol-serine O-phosphatidyltransferase (rxn10226_c), EC 2.7.8.8
   L-Serine + CDP-1,2-diisoheptadecanoylglycerol → CMP + 2 H+ + Diisoheptadecanoylphosphatidylserine  (cytosol)

39. isoheptadecanoyl-phosphatidylserine decarboxylase (rxn10232_c), EC 4.1.1.65
   2 H+ + Diisoheptadecanoylphosphatidylserine → CO2 + Diisoheptadecanoylphosphatidylethanolamine  (cytosol)

40. isoheptadecanoyl-Diacylglycerol kinase (rxn10253_c), EC 2.7.1.107
   ADP + 1,2-diisoheptadecanoyl-sn-glycerol 3-phosphate → ATP + 1,2-Diisoheptadecanoyl-sn-glycerol  (cytosol)

41. isoheptadecanoyl-UDP-glucosyltransferase (monoglucosyl) (rxn10283_c)
   UDP-glucose + 1,2-Diisoheptadecanoyl-sn-glycerol → UDP + Monoglucosyl-1,2 diisoheptadecanoylglycerol  (cytosol)

42. isoheptadecanoyl-UDP-glucosyltransferase (diglucosyl) (rxn10274_c)
   UDP-glucose + Monoglucosyl-1,2 diisoheptadecanoylglycerol → UDP + Diglucosyl-1,2 diisoheptadecanoylglycerol  (cytosol)

43. isoheptadecanoyl-lipoteichoic acid synthesis (n=24), linked, unsubstituted (rxn10292_c), EC 2.7.8.12
   24 CDPglycerol + Diglucosyl-1,2 diisoheptadecanoylglycerol → 24 CMP + 24 H+ + Isoheptadecanoyllipoteichoic acid (n=24), linked, unsubstituted  (cytosol)

44. isoheptadecanoyl-lipoteichoic acid synthesis (n=24), unlinked, D-alanine substituted (rxn10319_c)
   24 ATP + 24 D-Alanine + Isoheptadecanoyllipoteichoic acid (n=24), linked, unsubstituted → 24 PPi + 24 AMP + 48 H+ + Isoheptadecanoyllipoteichoic acid (n=24), linked, D-alanine substituted  (cytosol)
   Genes: 1423742_._4_._peg_._1261

45. isoheptadecanoyl-lipoteichoic acid synthesis (n=24), linked, N-acetylglucosamine substituted (rxn10310_c), EC 2.7.8.-
   24 UDP-N-acetylglucosamine + Isoheptadecanoyllipoteichoic acid (n=24), linked, unsubstituted → 24 UDP + Isoheptadecanoyllipoteichoic acid (n=24), linked, N-acetyl-D-glucosamine  (cytosol)

46. isoheptadecanoyl-lipoteichoic acid synthesis (n=24), linked, glucose substituted (rxn10301_c), EC 2.4.1.52
   24 UDP-glucose + Isoheptadecanoyllipoteichoic acid (n=24), linked, unsubstituted → 24 UDP + Isoheptadecanoyllipoteichoic acid (n=24), linked, glucose substituted  (cytosol)

47. 14-methyl-pentadecanoyl-ACP:[acyl-carrier-protein] transferase (rxn05456_c), EC 2.3.1.0
   CoA + 2 H+ + 14-methyl-pentadecanoyl-ACP ⇌ fa6coa + ACP  (cytosol)
   Genes: 1423742_._4_._peg_._1031

48. 3-methylbutanoyl-CoA:[acyl-carrier-protein] transferase (rxn05383_c), EC 2.3.1.0
   Isovaleryl-CoA + ACP ⇌ CoA + H+ + isovaleryl-ACP  (cytosol)
   Genes: 1423742_._4_._peg_._1031

49. 3-methylbutanoyl-ACP:malonyl-[acyl-carrier-protein] C-acyltransferase (decarboxylating) (rxn05384_c), EC 2.3.1.0
   Malonyl-acyl-carrierprotein- + isovaleryl-ACP → CO2 + ACP + 5-methyl-3-oxo-hexanoyl-ACP  (cytosol)
   Genes: 1423742_._4_._peg_._1029 and 1423742_._4_._peg_._1033

50. 5-methyl-3-oxo-hexanoyl-ACP:NADP+ oxidoreductase (rxn05385_c), EC 1.1.1.0
   NADPH + H+ + 5-methyl-3-oxo-hexanoyl-ACP → NADP + 5-methyl-3-hydroxy-hexanoyl-ACP  (cytosol)

51. 5-methyl-3-hydroxy-hexanoyl-ACP hydro-lyase (rxn05386_c), EC 4.2.1.0
   5-methyl-3-hydroxy-hexanoyl-ACP → H2O + 5-methyl-trans-hex-2-enoyl-ACP  (cytosol)

52. 5-methyl-trans-hex-2-enoyl-ACP:NAD+ oxidoreductase (A-specific) (rxn05439_c), EC 1.3.1.0
   NADH + H+ + 5-methyl-trans-hex-2-enoyl-ACP → NAD + 5-methyl-hexanoyl-ACP  (cytosol)
   Genes: 1423742_._4_._peg_._1023

53. 5-methyl-hexanoyl-ACP:malonyl-[acyl-carrier-protein] C-acyltransferase (decarboxylating) (rxn05388_c), EC 2.3.1.0
   Malonyl-acyl-carrierprotein- + 5-methyl-hexanoyl-ACP → CO2 + ACP + 7-methyl-3-oxo-octanoyl-ACP  (cytosol)
   Genes: 1423742_._4_._peg_._1029 and 1423742_._4_._peg_._1033

54. 7-methyl-3-oxo-octanoyl-ACP:NADP+ oxidoreductase (rxn05389_c), EC 1.1.1.0
   NADPH + H+ + 7-methyl-3-oxo-octanoyl-ACP → NADP + 7-methyl-3-hydroxy-octanoyl-ACP  (cytosol)

55. 7-methyl-3-hydroxy-octanoyl-ACP hydro-lyase (rxn05390_c), EC 4.2.1.0
   7-methyl-3-hydroxy-octanoyl-ACP → H2O + 7-methyl-trans-oct-2-enoyl-ACP  (cytosol)

56. 7-methyl-trans-oct-2-enoyl-ACP:NAD+ oxidoreductase (A-specific) (rxn05440_c), EC 1.3.1.0
   NADH + H+ + 7-methyl-trans-oct-2-enoyl-ACP → NAD + 7-methyl-octanoyl-ACP  (cytosol)
   Genes: 1423742_._4_._peg_._1023

57. 7-methyl-octanoyl-ACP:malonyl-[acyl-carrier-protein] C-acyltransferase (decarboxylating) (rxn05392_c), EC 2.3.1.0
   Malonyl-acyl-carrierprotein- + 7-methyl-octanoyl-ACP → CO2 + ACP + 9-methyl-3-oxo-decanoyl-ACP  (cytosol)
   Genes: 1423742_._4_._peg_._1029 and 1423742_._4_._peg_._1033

58. 9-methyl-3-oxo-decanoyl-ACP:NADP+ oxidoreductase (rxn05393_c), EC 1.1.1.0
   NADPH + H+ + 9-methyl-3-oxo-decanoyl-ACP → NADP + 9-methyl-3-hydroxy-decanoyl-ACP  (cytosol)

59. 9-methyl-3-hydroxy-decanoyl-ACP hydro-lyase (rxn05394_c), EC 4.2.1.0
   9-methyl-3-hydroxy-decanoyl-ACP → H2O + 9-methyl-trans-dec-2-enoyl-ACP  (cytosol)

60. 9-methyl-trans-dec-2-enoyl-ACP:NAD+ oxidoreductase (A-specific) (rxn05441_c), EC 1.3.1.0
   NADH + H+ + 9-methyl-trans-dec-2-enoyl-ACP → NAD + 9-methyl-decanoyl-ACP  (cytosol)
   Genes: 1423742_._4_._peg_._1023

61. 9-methyl-decanoyl-ACP:malonyl-[acyl-carrier-protein] C-acyltransferase (decarboxylating) (rxn05396_c), EC 2.3.1.0
   Malonyl-acyl-carrierprotein- + 9-methyl-decanoyl-ACP → CO2 + ACP + 11-methyl-3-oxo-dodecanoyl-ACP  (cytosol)
   Genes: 1423742_._4_._peg_._1029 and 1423742_._4_._peg_._1033

62. 11-methyl-3-oxo-dodecanoyl-ACP:NADP+ oxidoreductase (rxn05397_c), EC 1.1.1.0
   NADPH + H+ + 11-methyl-3-oxo-dodecanoyl-ACP → NADP + 11-methyl-3-hydroxy-dodecanoyl-ACP  (cytosol)

63. 11-methyl-3-hydroxy-dodecanoyl-ACP hydro-lyase (rxn05398_c), EC 4.2.1.0
   11-methyl-3-hydroxy-dodecanoyl-ACP → H2O + 11-methyl-trans-dodec-2-enoyl-ACP  (cytosol)

64. 11-methyl-trans-dodec-2-enoyl-ACP:NAD+ oxidoreductase (A-specific) (rxn05442_c), EC 1.3.1.0
   NADH + H+ + 11-methyl-trans-dodec-2-enoyl-ACP → NAD + 11-methyl-dodecanoyl-ACP  (cytosol)
   Genes: 1423742_._4_._peg_._1023

65. 11-methyl-dodecanoyl-ACP:malonyl-[acyl-carrier-protein] C-acyltransferase (decarboxylating) (rxn05400_c), EC 2.3.1.0
   Malonyl-acyl-carrierprotein- + 11-methyl-dodecanoyl-ACP → CO2 + ACP + 13-methyl-3-oxo-tetra-decanoyl-ACP  (cytosol)
   Genes: 1423742_._4_._peg_._1029 and 1423742_._4_._peg_._1033

66. 13-methyl-3-oxo-tetra-decanoyl-ACP:NADP+ oxidoreductase (rxn05401_c), EC 1.1.1.0
   NADPH + H+ + 13-methyl-3-oxo-tetra-decanoyl-ACP → NADP + 13-methyl-3-hydroxy-tetra-decanoyl-ACP  (cytosol)

67. 13-methyl-3-hydroxy-tetra-decanoyl-ACP hydro-lyase (rxn05402_c), EC 4.2.1.0
   13-methyl-3-hydroxy-tetra-decanoyl-ACP → H2O + 13-methyl-trans-tetra-dec-2-enoyl-ACP  (cytosol)

68. 13-methyl-trans-tetra-dec-2-enoyl-ACP:NAD+ oxidoreductase (A-specific) (rxn05443_c), EC 1.3.1.0
   NADH + H+ + 13-methyl-trans-tetra-dec-2-enoyl-ACP → NAD + 13-methyl-tetra-decanoyl-ACP  (cytosol)
   Genes: 1423742_._4_._peg_._1023

69. 13-methyl-tetra-decanoyl-ACP:malonyl-[acyl-carrier-protein] C-acyltransferase (decarboxylating) (rxn05404_c), EC 2.3.1.0
   Malonyl-acyl-carrierprotein- + 13-methyl-tetra-decanoyl-ACP → CO2 + ACP + 15-methyl-3-oxo-hexa-decanoyl-ACP  (cytosol)
   Genes: 1423742_._4_._peg_._1029 and 1423742_._4_._peg_._1033

70. 15-methyl-3-oxo-hexa-decanoyl-ACP:NADP+ oxidoreductase (rxn05405_c), EC 1.1.1.0
   NADPH + H+ + 15-methyl-3-oxo-hexa-decanoyl-ACP → NADP + 15-methyl-3-hydroxy-hexa-decanoyl-ACP  (cytosol)

71. 15-methyl-3-hydroxy-hexa-decanoyl-ACP hydro-lyase (rxn05406_c), EC 4.2.1.0
   15-methyl-3-hydroxy-hexa-decanoyl-ACP → H2O + 15-methyl-trans-hexa-dec-2-enoyl-ACP  (cytosol)

72. 15-methyl-trans-hexa-dec-2-enoyl-ACP:NAD+ oxidoreductase (A-specific) (rxn05444_c), EC 1.3.1.0
   NADH + H+ + 15-methyl-trans-hexa-dec-2-enoyl-ACP → NAD + 15-methyl-hexa-decanoyl-ACP  (cytosol)
   Genes: 1423742_._4_._peg_._1023

73. 4-methyl-3-oxo-hexanoyl-ACP:NADP+ oxidoreductase (rxn05360_c), EC 1.1.1.0
   NADPH + H+ + 4-methyl-3-oxo-hexanoyl-ACP → NADP + 4-methyl-3-hydroxy-hexanoyl-ACP  (cytosol)

74. 4-methyl-3-hydroxy-hexanoyl-ACP hydro-lyase (rxn05361_c), EC 4.2.1.0
   4-methyl-3-hydroxy-hexanoyl-ACP → H2O + 4-methyl-trans-hex-2-enoyl-ACP  (cytosol)

75. 4-methyl-trans-hex-2-enoyl-ACP:NAD+ oxidoreductase (A-specific) (rxn05433_c), EC 1.3.1.0
   NADH + H+ + 4-methyl-trans-hex-2-enoyl-ACP → NAD + 4-methyl-hexanoyl-ACP  (cytosol)
   Genes: 1423742_._4_._peg_._1023

76. 4-methyl-hexanoyl-ACP:malonyl-[acyl-carrier-protein] C-acyltransferase (decarboxylating) (rxn05363_c), EC 2.3.1.0
   Malonyl-acyl-carrierprotein- + 4-methyl-hexanoyl-ACP → CO2 + ACP + 6-methyl-3-oxo-octanoyl-ACP  (cytosol)
   Genes: 1423742_._4_._peg_._1029 and 1423742_._4_._peg_._1033

77. 6-methyl-3-oxo-octanoyl-ACP:NADP+ oxidoreductase (rxn05364_c), EC 1.1.1.0
   NADPH + H+ + 6-methyl-3-oxo-octanoyl-ACP → NADP + 6-methyl-3-hydroxy-octanoyl-ACP  (cytosol)

78. 6-methyl-3-hydroxy-octanoyl-ACP hydro-lyase (rxn05365_c), EC 4.2.1.0
   6-methyl-3-hydroxy-octanoyl-ACP → H2O + 6-methyl-trans-oct-2-enoyl-ACP  (cytosol)

79. 6-methyl-trans-oct-2-enoyl-ACP:NAD+ oxidoreductase (A-specific) (rxn05434_c), EC 1.3.1.0
   NADH + H+ + 6-methyl-trans-oct-2-enoyl-ACP → NAD + 6-methyl-octanoyl-ACP  (cytosol)
   Genes: 1423742_._4_._peg_._1023

80. 6-methyl-octanoyl-ACP:malonyl-[acyl-carrier-protein] C-acyltransferase (decarboxylating) (rxn05367_c), EC 2.3.1.0
   Malonyl-acyl-carrierprotein- + 6-methyl-octanoyl-ACP → CO2 + ACP + 8-methyl-3-oxo-decanoyl-ACP  (cytosol)
   Genes: 1423742_._4_._peg_._1029 and 1423742_._4_._peg_._1033

81. 8-methyl-3-oxo-decanoyl-ACP:NADP+ oxidoreductase (rxn05368_c), EC 1.1.1.0
   NADPH + H+ + 8-methyl-3-oxo-decanoyl-ACP → NADP + 8-methyl-3-hydroxy-decanoyl-ACP  (cytosol)

82. 8-methyl-3-hydroxy-decanoyl-ACP hydro-lyase (rxn05369_c), EC 4.2.1.0
   8-methyl-3-hydroxy-decanoyl-ACP → H2O + 8-methyl-trans-dec-2-enoyl-ACP  (cytosol)

83. 8-methyl-trans-dec-2-enoyl-ACP:NAD+ oxidoreductase (A-specific) (rxn05435_c), EC 1.3.1.0
   NADH + H+ + 8-methyl-trans-dec-2-enoyl-ACP → NAD + 8-methyl-decanoyl-ACP  (cytosol)
   Genes: 1423742_._4_._peg_._1023

84. 8-methyl-decanoyl-ACP:malonyl-[acyl-carrier-protein] C-acyltransferase (decarboxylating) (rxn05371_c), EC 2.3.1.0
   Malonyl-acyl-carrierprotein- + 8-methyl-decanoyl-ACP → CO2 + ACP + 10-methyl-3-oxo-dodecanoyl-ACP  (cytosol)
   Genes: 1423742_._4_._peg_._1029 and 1423742_._4_._peg_._1033

85. 10-methyl-3-oxo-dodecanoyl-ACP:NADP+ oxidoreductase (rxn05372_c), EC 1.1.1.0
   NADPH + H+ + 10-methyl-3-oxo-dodecanoyl-ACP → NADP + 10-methyl-3-hydroxy-dodecanoyl-ACP  (cytosol)

86. 10-methyl-3-hydroxy-dodecanoyl-ACP hydro-lyase (rxn05373_c), EC 4.2.1.0
   10-methyl-3-hydroxy-dodecanoyl-ACP → H2O + 10-methyl-trans-dodec-2-enoyl-ACP  (cytosol)

87. 10-methyl-trans-dodec-2-enoyl-ACP:NAD+ oxidoreductase (A-specific) (rxn05436_c), EC 1.3.1.0
   NADH + H+ + 10-methyl-trans-dodec-2-enoyl-ACP → NAD + 10-methyl-dodecanoyl-ACP  (cytosol)
   Genes: 1423742_._4_._peg_._1023

88. 10-methyl-dodecanoyl-ACP:malonyl-[acyl-carrier-protein] C-acyltransferase (decarboxylating) (rxn05375_c), EC 2.3.1.0
   Malonyl-acyl-carrierprotein- + 10-methyl-dodecanoyl-ACP → CO2 + ACP + 12-methyl-3-oxo-tetra-decanoyl-ACP  (cytosol)
   Genes: 1423742_._4_._peg_._1029 and 1423742_._4_._peg_._1033

89. 12-methyl-3-oxo-tetra-decanoyl-ACP:NADP+ oxidoreductase (rxn05376_c), EC 1.1.1.0
   NADPH + H+ + 12-methyl-3-oxo-tetra-decanoyl-ACP → NADP + 12-methyl-3-hydroxy-tetra-decanoyl-ACP  (cytosol)

90. 12-methyl-3-hydroxy-tetra-decanoyl-ACP hydro-lyase (rxn05377_c), EC 4.2.1.0
   12-methyl-3-hydroxy-tetra-decanoyl-ACP → H2O + 12-methyl-trans-tetra-dec-2-enoyl-ACP  (cytosol)

91. 12-methyl-trans-tetra-dec-2-enoyl-ACP:NAD+ oxidoreductase (A-specific) (rxn05437_c), EC 1.3.1.0
   NADH + H+ + 12-methyl-trans-tetra-dec-2-enoyl-ACP → NAD + 12-methyl-tetra-decanoyl-ACP  (cytosol)
   Genes: 1423742_._4_._peg_._1023

92. 12-methyl-tetra-decanoyl-ACP:malonyl-[acyl-carrier-protein] C-acyltransferase (decarboxylating) (rxn05379_c), EC 2.3.1.0
   Malonyl-acyl-carrierprotein- + 12-methyl-tetra-decanoyl-ACP → CO2 + ACP + 14-methyl-3-oxo-hexa-decanoyl-ACP  (cytosol)
   Genes: 1423742_._4_._peg_._1029 and 1423742_._4_._peg_._1033

93. 14-methyl-3-oxo-hexa-decanoyl-ACP:NADP+ oxidoreductase (rxn05380_c), EC 1.1.1.0
   NADPH + H+ + 14-methyl-3-oxo-hexa-decanoyl-ACP → NADP + 14-methyl-3-hydroxy-hexa-decanoyl-ACP  (cytosol)

94. 14-methyl-3-hydroxy-hexa-decanoyl-ACP hydro-lyase (rxn05381_c), EC 4.2.1.0
   14-methyl-3-hydroxy-hexa-decanoyl-ACP → H2O + 14-methyl-trans-hexa-dec-2-enoyl-ACP  (cytosol)

95. 14-methyl-trans-hexa-dec-2-enoyl-ACP:NAD+ oxidoreductase (A-specific) (rxn05438_c), EC 1.3.1.0
   NADH + H+ + 14-methyl-trans-hexa-dec-2-enoyl-ACP → NAD + 14-methyl-hexa-decanoyl-ACP  (cytosol)
   Genes: 1423742_._4_._peg_._1023

96. DNA replication (rxn13783_c)
   → DNA replication  (cytosol)
   Genes: (1423742_._4_._peg_._1228 or 1423742_._4_._peg_._809) and 1423742_._4_._peg_._104 and 1423742_._4_._peg_._1043 and 1423742_._4_._peg_._1047 and 1423742_._4_._peg_._118 and 1423742_._4_._peg_._1221 and 1423742_._4_._peg_._1222 and 1423742_._4_._peg_._1225 and 1423742_._4_._peg_._1226 and 1423742_._4_._peg_._1449 and 1423742_._4_._peg_._1464 and 1423742_._4_._peg_._153 and 1423742_._4_._peg_._154 and 1423742_._4_._peg_._399 and 1423742_._4_._peg_._602 and 1423742_._4_._peg_._699 and 1423742_._4_._peg_._89 and 1423742_._4_._peg_._94 and 1423742_._4_._peg_._95

97. aminopeptidase (rxn12637_c), EC 3.4.13.18
   H2O + gly-asp-L ⇌ Glycine + L-Aspartate  (cytosol)
   Genes: 1423742_._4_._peg_._885 or 1423742_._4_._peg_._1478

98. Gly-Phe aminopeptidase (rxn12846_c), EC 3.4.11.2
   H2O + Gly-Phe ⇌ Glycine + L-Phenylalanine  (cytosol)
   Genes: 1423742_._4_._peg_._885 or 1423742_._4_._peg_._1478

99. aminopeptidase (rxn12641_c), EC 3.4.13.18
   H2O + L-alanylglycine ⇌ Glycine + L-Alanine  (cytosol)
   Genes: 1423742_._4_._peg_._885 or 1423742_._4_._peg_._1478

100. Gly-Try aminopeptidase (rxn12847_c), EC 3.4.11.2
   H2O + Gly-Tyr ⇌ Glycine + L-Tyrosine  (cytosol)
   Genes: 1423742_._4_._peg_._885 or 1423742_._4_._peg_._1478

101. aminopeptidase (rxn12646_c), EC 3.4.13.18
   H2O + Gly-Gln ⇌ Glycine + L-Glutamine  (cytosol)
   Genes: 1423742_._4_._peg_._885 or 1423742_._4_._peg_._1478

102. Gly-Cys aminopeptidase (rxn12844_c), EC 3.4.11.2
   H2O + Gly-Cys ⇌ Glycine + L-Cysteine  (cytosol)
   Genes: 1423742_._4_._peg_._885 or 1423742_._4_._peg_._1478

103. methionyl aminopeptidase (rxn12634_c)
   H2O + gly-glu-L ⇌ L-Glutamate + Glycine  (cytosol)
   Genes: 1423742_._4_._peg_._885 or 1423742_._4_._peg_._1478

104. 10-Formyltetrahydrofolate:L-glutamate ligase (ADP-forming) (rxn01210_c), EC 6.3.2.12, 6.3.2.17
   ATP + L-Glutamate + 10-Formyltetrahydrofolate → ADP + Phosphate + H+ + 10-Formyl-THF-L-glutamate  (cytosol)
   Genes: 1423742_._4_._peg_._53 and 1423742_._4_._peg_._53

105. methionyl aminopeptidase (rxn12640_c)
   H2O + ala-L-glu-L ⇌ L-Glutamate + L-Alanine  (cytosol)
   Genes: 1423742_._4_._peg_._885 or 1423742_._4_._peg_._1478

106. 4-Hydroxy-L-glutamate:2-oxoglutarate aminotransferase (rxn02339_c), EC 2.6.1.23
   2-Oxoglutarate + 4-Hydroxy-L-glutamate ⇌ L-Glutamate + 4-Hydroxy-2-oxoglutarate  (cytosol)
   Genes: 1423742_._4_._peg_._72

107. ATP:L-glutamate 1-phosphotransferase (rxn00181_c), EC 2.7.2.13
   ATP + L-Glutamate + H+ ⇌ ADP + L-Glutamyl 1-phosphate  (cytosol)
   Genes: 1423742_._4_._peg_._999

108. methionyl aminopeptidase (rxn12644_c)
   H2O + ala-L-Thr-L ⇌ L-Alanine + L-Threonine  (cytosol)
   Genes: 1423742_._4_._peg_._885 or 1423742_._4_._peg_._1478

109. aminopeptidase (rxn12639_c), EC 3.4.13.18
   H2O + Ala-Gln ⇌ L-Alanine + L-Glutamine  (cytosol)
   Genes: 1423742_._4_._peg_._885 or 1423742_._4_._peg_._1478

110. aminopeptidase (rxn12633_c), EC 3.4.13.18
   H2O + ala-L-asp-L ⇌ L-Alanine + L-Aspartate  (cytosol)
   Genes: 1423742_._4_._peg_._885 or 1423742_._4_._peg_._1478

111. aminopeptidase (rxn12642_c), EC 3.4.13.18
   H2O + Ala-His ⇌ L-Alanine + L-Histidine  (cytosol)
   Genes: 1423742_._4_._peg_._885 or 1423742_._4_._peg_._1478

112. methionyl aminopeptidase (rxn12636_c)
   H2O + H+ + met-L-ala-L ⇌ L-Alanine + L-Methionine  (cytosol)
   Genes: 1423742_._4_._peg_._885 or 1423742_._4_._peg_._1478

113. aminopeptidase (rxn12635_c), EC 3.4.13.18
   H2O + Gly-Met ⇌ Glycine + L-Methionine  (cytosol)
   Genes: 1423742_._4_._peg_._885 or 1423742_._4_._peg_._1478

114. Gly-Leu aminopeptidase (rxn12845_c), EC 3.4.11.2
   H2O + Gly-Leu ⇌ Glycine + L-Leucine  (cytosol)
   Genes: 1423742_._4_._peg_._885 or 1423742_._4_._peg_._1478

115. Glycodeoxycholate amidohydrolase (rxn03094_c), EC 3.5.1.24
   H2O + Glycodeoxycholate ⇌ Glycine + Deoxycholate  (cytosol)
   Genes: 1423742_._4_._peg_._601

116. methionyl aminopeptidase (rxn12645_c)
   H2O + gly-asn-L ⇌ Glycine + L-Asparagine  (cytosol)
   Genes: 1423742_._4_._peg_._885 or 1423742_._4_._peg_._1478

117. Taurodeoxycholate amidohydrolase (rxn03095_c), EC 3.5.1.24
   H2O + Taurodeoxycholate ⇌ Taurine + Deoxycholate  (cytosol)
   Genes: 1423742_._4_._peg_._601

118. thiazole phosphate synthesis (rxn09310_c)
   ATP + L-Tyrosine + L-Cysteine + 1-deoxy-D-xylulose5-phosphate → H2O + CO2 + PPi + AMP + L-Alanine + 2 H+ + 4-Methyl-5--2-phosphoethyl-thiazole + 4-Hydroxy-benzylalcohol  (cytosol)
   Genes: 1423742_._4_._peg_._1503

119. O-Succinyl-L-homoserine succinate-lyase (adding cysteine) (rxn01816_c), EC 2.5.1.48
   Succinate + H+ + Cystathionine ⇌ L-Cysteine + O-Succinyl-L-homoserine  (cytosol)
   Genes: 1423742_._4_._peg_._1098

120. ATP:guanidinoethyyl-methyl-phosphate phosphotransferase (rxn03046_c), EC 2.7.3.7
   ATP + Guanidinoethyl methyl phosphate ⇌ ADP + H+ + N'-Phosphoguanidinoethyl methyl phosphate  (cytosol)
   Genes: 1423742_._4_._peg_._755

121. ATP:D-ribose-5-phosphate 1-phosphotransferase (rxn00771_c), EC 2.7.1.18
   ATP + H+ + ribose-5-phosphate ⇌ ADP + Ribose 1,5-bisphosphate  (cytosol)
   Genes: 1423742_._4_._peg_._933